One subsystem of AGORA2 Lactobacillus gasseri SJ 9E US, a genome-scale metabolic model of Lactobacillus gasseri SJ 9E US, version 2.01: 6 reactions and 3 genes.
Reactions are grouped by the subsystem they have in other AGORA2 strains.

1. 3 hydroxyisobutyrate dehydrogenase, EC 1.1.1.31
   3-hydroxy-2-methylpropanoate + NAD+ => 2-methyl-3-oxopropanoate + H+ + NADH  (cytoplasm)
   Genes: WP_003653026.1 or WP_003653026.1

2. Isoleucine Transaminase, EC 2.6.1.42
   2-Oxoglutarate + L-isoleucine <=> 3-methyl-2-oxopentanoate + L-glutamate  (cytoplasm)

3. 2-oxoisovalerate dehydrogenase (acylating; 3-methyl-2-oxopentanoate), EC 1.2.1.25
   3-methyl-2-oxopentanoate + CoA + NAD+ => 2-methylbutanoyl-CoA(4-) + CO2 + NADH  (cytoplasm)

4. Leucine Transaminase, EC 2.6.1.42, 2.6.1.6, 2.6.1.67
   2-Oxoglutarate + L-leucine <=> 4-methyl-2-oxopentanoate + L-glutamate  (cytoplasm)

5. 2-oxoisovalerate dehydrogenase (acylating; 4-methyl-2-oxopentaoate), EC 1.2.1.25
   4-methyl-2-oxopentanoate + CoA + NAD+ <=> CO2 + Isovaleryl-CoA + NADH  (cytoplasm)

6. 2-Methylacetyl-CoA thiolase, EC 2.3.1.16
   2-methylacetoacetyl-CoA(4-) + CoA => Acetyl-CoA + Propanoyl-CoA  (cytoplasm)
   Genes: WP_035424225.1 or HMPREF0516_RS03935

Subsystem: Valine, leucine, and isoleucine metabolism